Reactions with no subsystem in Bacteroides pyogenes JCM 6292
Subsystem of AGORA2 Bacteroides pyogenes JCM 6292, a genome-scale metabolic model of Bacteroides pyogenes JCM 6292, version 2.01. It holds 10 reactions and 1 gene.

1. ATP synthase (four protons for one ATP), periplasmatic (ATPS4pp)
   ADP [cytosol] + 4 H+ [periplasm] + phosphate [cytosol] -> ATP [cytosol] + H2O [cytosol] + 3 H+ [cytosol]

2. cytochrome oxidase bd (ubiquinol-8: 2 protons), periplasmatic (CYTBDpp)
   2 H+ [cytosol] + 0.5 O2 [cytosol] + Ubiquinol-8 [cytosol] -> H2O [cytosol] + 2 H+ [periplasm] + Ubiquinone-8 [cytosol]

3. hydrogen:ferredoxin oxidoreductase (HYD4), EC 1.12.7.2
   Reduced ferredoxin -> Oxidized ferredoxin + Hydrogen  (cytosol)

4. hydrogenase (ubiquinone-8: 2 protons), periplasmatic (HYD1pp)
   Hydrogen [cytosol] + 2 H+ [cytosol] + Ubiquinone-8 [cytosol] -> 2 H+ [periplasm] + Ubiquinol-8 [cytosol]

5. NADH dehydrogenase (ubiquinone-8 ) (NADH5), EC 1.6.5.3
   H+ + NADH + Ubiquinone-8 -> NAD+ + Ubiquinol-8  (cytosol)
   Genes: JCM6292_RS05910
   MetaNetX MNXR83430

6. NADH dehydrogenase (ubiquinone-8 & 3.5 protons), periplasmatic (NADH6pp)
   4.5 H+ [cytosol] + NADH [cytosol] + Ubiquinone-8 [cytosol] -> 3.5 H+ [periplasm] + NAD+ [cytosol] + Ubiquinol-8 [cytosol]

7. NADH dehydrogenase (demethylmenaquinone-8 & 0 protons) (NADH9), EC 1.6.5.3
   2-Demethylmenaquinone 8 + H+ + NADH -> 2-Demethylmenaquinol 8 + NAD+  (cytosol)
   Genes: JCM6292_RS05910
   MetaNetX MNXR26765

8. cytochrome oxidase bd (menaquinol-8: 2 protons), periplasmatic (CYTBD2pp)
   2 H+ [cytosol] + Menaquinol 8 [cytosol] + 0.5 O2 [cytosol] -> H2O [cytosol] + 2 H+ [periplasm] + Menaquinone 8 [cytosol]

9. NADH dehydrogenase (menaquinone-8 & 0 protons) (NADH10), EC 1.6.5.3
   H+ + Menaquinone 8 + NADH -> Menaquinol 8 + NAD+  (cytosol)
   Genes: JCM6292_RS05910
   MetaNetX MNXR83428

10. bio1
   0.0079397 10-Formyltetrahydrofolate + 0.0079397 2-Demethylmenaquinone 8 + 0.0079397 5-Methyltetrahydrofolate + 0.0079397 acyl carrier protein + 0.0018061 Peptidoglycan polymer (n subunits) + 0.0079397 Adenosylcobalamin + 0.26756 L-alanine + 0.0079397 S-Adenosyl-L-methionine + 0.1934 L-arginine + 0.14833 L-asparagine + 0.14833 L-aspartate + 41.2914 ATP + 0.0079397 calcium(2+) + 0.0079397 Chloride + 0.0085871 cardiolipin (tetraoctadecanoyl, n-C18:0) + 0.0085871 cardiolipin (14-methyl-hexadecanoyl, anteiso-C17) + 0.0085871 cardiolipin (15-methyl-hexadecanoyl, iso-C17) + 0.0079397 CoA + 0.0079397 Co2+ + 0.025039 core oligosaccharide lipid A + 0.026124 CTP + 0.0079397 Cu2+ + 0.056954 L-cysteine + 0.014593 dATP + 0.012282 dCTP + 0.012282 dGTP + DNA replication + 0.02504 dTDP-L-rhamnose + 0.014593 dTTP + 0.0079397 FAD + 0.0079397 Fe2+ + 0.0079397 Fe3+ + 0.261 L-glutamine + 0.261 L-glutamate + 0.40933 Glycine + 0.0079397 Reduced glutathione + 0.042403 GTP + 41.257 H+ + 0.081948 L-histidine + 0.27043 L-isoleucine + 0.0079397 potassium + 0.34746 L-leucine + 0.3237 L-lysine + 0.1135 L-methionine + 0.0079397 magnesium + 0.0079397 Mn2+ + 0.0079397 Menaquinone 8 + 0.0079397 NAD+ + 0.0079397 NADP+ + 0.0085871 phosphatidylethanolamine (dioctadecanoyl, n-C18:0) + 0.0085871 Phosphatidylethanolamine (14-methyl-hexadecanoyl, anteiso-C17) + 0.0085871 Phosphatidylethanolamine (15-methyl-hexadecanoyl, iso-C17) + 0.0085871 Phosphatidylglycerol (dioctadecanoyl, n-C18:0) + 0.0085871 Phosphatidylglycerol (14-methyl-hexadecanoyl, anteiso-C17) + 0.0085871 Phosphatidylglycerol (15-methyl-hexadecanoyl, iso-C17) + 0.17619 L-phenylalanine + 0.0079397 Protoheme + 0.16103 L-proline + Protein biosynthesis + 0.0079397 Putrescine + 0.0079397 Pyridoxal 5-phosphate + 0.0079397 Ubiquinone-8 + 0.0079397 Riboflavin + RNA transcription + 0.21675 L-serine + 0.0079397 Siroheme + 0.0079397 sulfate + 0.0079397 Spermidine + 0.0079397 5,6,7,8-Tetrahydrofolate + 0.0079397 Thiamine diphosphate + 0.18684 L-threonine + 0.054496 L-tryptophan + 0.11104 L-tyrosine + 0.0018061 Undecaprenyl diphosphate + 0.028225 UTP + 0.30772 L-valine + 0.0079397 Zinc -> 0.0072242 Peptidoglycan polymer (n-1 subunits) + 41.257 ADP + 0.0079397 apoprotein + Produced biomass + 0.0079397 Cobinamide + 0.0079397 5,6-Dimethylbenzimidazole + 45.354 H2O + 41.2491 phosphate + 0.1849 Diphosphate  (cytosol)